AGORA2 Staphylococcus aureus subsp aureus WBG10049: Pyrimidine catabolism
Organism: Staphylococcus aureus subsp aureus WBG10049
10 reactions and 4 genes.

- dCMP + H2O + H+ <=> dUMP + Ammonium in the cytosol. DCMP Deaminase (EC 3.5.4.12), encoded by SAXG_RS11940. Rhea 22927; KEGG R01663; MetaNetX MNXR97185.
- dUMP + H2O => Deoxyuridine + phosphate in the cytosol. 5-Nucleotidase (dUMP) (EC 3.1.3.5, 3.1.3.89), encoded by SAXG_RS17330. Rhea 29358; KEGG R02102; MetaNetX MNXR102028.
- H2O + UMP => phosphate + Uridine in the cytosol. 5-Nucleotidase (UMP) (EC 3.1.3.5), encoded by SAXG_RS17330. Rhea 29362; KEGG R00963; MetaNetX MNXR102032.
- phosphate + Uridine <=> alpha-D-Ribose 1-phosphate + uracil in the cytosol. Pyrimidine-Nucleoside Phosphorylase (Uracil) (EC 2.4.2.2, 2.4.2.3), encoded by SAXG_RS14405. Rhea 24391; KEGG R01876; MetaNetX MNXR103377.
- cytosine + alpha-D-Ribose 1-phosphate <=> Cytidine + phosphate in the cytosol. pyrimidine nucleoside phosphorylase cytosine (EC 2.4.2.2), encoded by SAXG_RS14405. MetaNetX MNXR4547.
- Cytidine + H2O + H+ => Ammonium + Uridine in the cytosol. Cytidine Deaminase (EC 3.5.4.5), encoded by SAXG_RS11840. Rhea 16072; KEGG R01878; MetaNetX MNXR97039.
- dCMP + H2O => Deoxycytidine + phosphate in the cytosol. 5-Nucleotidase (dCMP) (EC 3.1.3.5, 3.1.3.89), encoded by SAXG_RS17330. Rhea 29366; KEGG R01664; MetaNetX MNXR102033.
- Deoxycytidine + H2O + H+ => Deoxyuridine + Ammonium in the cytosol. Deoxycytidine Deaminase (EC 3.5.4.5), encoded by SAXG_RS11840. Rhea 13436; KEGG R02485; MetaNetX MNXR97207.
- CMP + H2O => Cytidine + phosphate in the cytosol. 5-Nucleotidase (CMP) (EC 3.1.3.5, 3.1.3.91), encoded by SAXG_RS17330. Rhea 29370; KEGG R00511; MetaNetX MNXR102034.
- dTMP + H2O => phosphate + Thymidine in the cytosol. 5-Nucleotidase (dTMP) (EC 3.1.3.35, 3.1.3.5, 3.1.3.89), encoded by SAXG_RS17330. Rhea 11083; KEGG R01569; MetaNetX MNXR102035.